One subsystem of results_no_weight_file (opencobra/cobratoolbox), a genome-scale metabolic model of Escherichia coli str. K-12 substr. MG1655: 25 reactions and 32 genes.

1. aconitate isomerase (spontaneous), EC 5.3.3.7
   trans-Aconitate <=> cis-Aconitate  (cytosol)
   Genes: none (spontaneous)
   Evidence: PMID 10224113
   Note: predicted to occur spontaneously PMID: 10224113
AMF

2. Trans-aconitate methyltransferase, EC 2.1.1.144
   trans-Aconitate + S-Adenosyl-L-methionine => E-3-carboxy-2-pentenedioate 6-methyl ester + S-Adenosyl-L-homocysteine  (cytosol)
   Genes: tam [b1519]
   Evidence: PMID 11329290, 10224113

3. apolipoprotein N-acyltransferase (phosphatidylethanolamine, periplasm)
   applipoprotein + phosphatidylethanolamine (dihexadecanoyl, n-C16:0) => 2-Acyl-sn-glycero-3-phosphoethanolamine (n-C16:0) + lipoprotein  (periplasm)
   Genes: (lpp [b1677]) and (lnt [b0657])

4. apolipoprotein N-acyltransferase (phosphatidylglycerol, periplasm)
   applipoprotein + Phosphatidylglycerol (dihexadecanoyl, n-C16:0) => 2-Acyl-sn-glycero-3-phosphoglycerol (n-C16:0) + lipoprotein  (periplasm)
   Genes: (lpp [b1677]) and (lnt [b0657])

5. ATP maintenance requirement, EC 3.6.1.15, 3.6.1.3, 3.6.1.5
   ATP + H2O => ADP + H+ + Phosphate  (cytosol)

6. betaine-aldehyde dehydrogenase, EC 1.2.1.8
   Betaine aldehyde + H2O + NAD+ => Glycine betaine + 2 H+ + NADH  (cytosol)
   Genes: betB [b0312]
   Evidence: PMID 2194570

7. betaine-aldehyde dehydrogenase, EC 1.2.1.8
   Betaine aldehyde + H2O + NADP+ => Glycine betaine + 2 H+ + NADPH  (cytosol)
   Genes: betB [b0312]
   Evidence: PMID 2194570

8. catalase, EC 1.11.1.6
   2 Hydrogen peroxide => 2 H2O + O2  (cytosol)
   Genes: (katE [b1732]) or (katG [b3942])
   Evidence: PMID 11752253 Closed in the default model.

9. Carbamate kinase, EC 2.7.2.2
   ATP + CO2 + Ammonium <=> ADP + Carbamoyl phosphate + 2 H+  (cytosol)
   Genes: (ybcF [b0521]) or (yqeA [b2874]) or (yahI [b0323])
   Evidence: PMID 10601204

10. Cyanide sulfurtransferase, EC 2.8.1.1
   Hydrogen cyanide + Thiosulfate => H+ + Sulfite + Thiocyanate  (cytosol)
   Genes: glpE [b3425]
   Evidence: PMID 10735872

11. DsbA protein reoxidation reaction (aerobic)
   periplasmic protein disulfide isomerase I (reduced) [periplasm] + Ubiquinone-8 [cytosol] => periplasmic protein disulfide isomerase I (oxidized) [periplasm] + Ubiquinol-8 [cytosol]
   Genes: (dsbA [b3860]) and (dsbB [b1185])
   Evidence: PMID 16040611
   Note: see PMID: 16040611
AMF

12. DsbA protein reoxidation reaction (anaerobic)
   periplasmic protein disulfide isomerase I (reduced) [periplasm] + Menaquinone 8 [cytosol] => periplasmic protein disulfide isomerase I (oxidized) [periplasm] + Menaquinol 8 [cytosol]
   Genes: (dsbA [b3860]) and (dsbB [b1185])
   Evidence: PMID 16040611
   Note: see PMID: 16040611
AMF

13. DsbC:glutathione thiotransferase
   protein disulfide isomerase II (oxidized) + 2 Reduced glutathione => protein disulfide isomerase II (reduced) + Oxidized glutathione  (periplasm)
   Genes: dsbC [b2893]
   Evidence: PMID 16040611
   Note: see PMID: 16040611
AMF

14. DsbD reductase
   fused thiol:disulfide interchange protein (oxidized) + Reduced thioredoxin => fused thiol:disulfide interchange protein (reduced) + Oxidized thioredoxin  (cytosol)
   Genes: (trxA [b3781]) and (dsbD [b4136]) or (dsbD [b4136]) and (trxC [b2582])
   Evidence: PMID 16040611
   Note: see PMID: 16040611
AMF

15. DsbG:glutathione thiotransferase
   periplasmic disulfide isomerase/thiol-disulphide oxidase (oxidized) + 2 Reduced glutathione => periplasmic disulfide isomerase/thiol-disulphide oxidase (reduced) + Oxidized glutathione  (periplasm)
   Genes: dsbG [b0604]
   Evidence: PMID 16040611
   Note: see PMID: 16040611
AMF

16. flavodoxin reductase (NADPH), EC 1.18.1.2
   flavodoxin (oxidized) - obsolete + H+ + NADPH => flavodoxin (reduced) - obsolete + NADP+  (cytosol)
   Genes: (fpr [b3924]) and (fldA [b0684]) or (fpr [b3924]) and (fldB [b2895])

17. glutaredoxin reductase, EC 1.8.4.2
   glutaredoxin (oxidized) + 2 Reduced glutathione => glutaredoxin (reduced) + Oxidized glutathione  (cytosol)
   Genes: (grxB [b1064]) or (grxC [b3610]) or (grxA [b0849]) or (grxD [b1654])

18. HCO3 equilibration reaction, EC 4.2.1.1
   CO2 + H2O <=> H+ + Bicarbonate  (cytosol)
   Genes: (can [b0126]) or (cynT [b0339])
   Note: LOCUS:b0126#ABBREVIATION:can#ECNUMBERS:4.2.1.1#

19. oxamate transcarbamoylase, EC 2.1.3.5
   Oxalureate + Phosphate => Carbamoyl phosphate + Oxamate  (cytosol)
   Evidence: PMID 10601204

20. Phosphonate hydrogenase (periplasm)
   H2O + Phosphonate => H2 + Phosphate  (periplasm)
   Genes: phoA [b0383]
   Evidence: PMID 15148399

21. Selenophosphate synthase, EC 2.7.9.3
   ATP + H2O + Selenide => AMP + Phosphate + Selenophosphate  (cytosol)
   Genes: selD [b1764]
   Evidence: PMID 8144648, 11889101

22. superoxide dismutase, EC 1.15.1.1
   2 H+ + 2 Superoxide anion => Hydrogen peroxide + O2  (cytosol)
   Genes: (sodA [b3908]) or (sodB [b1656]) Closed in the default model.

23. superoxide dismutase, EC 1.15.1.1
   2 H+ + 2 Superoxide anion => Hydrogen peroxide + O2  (periplasm)
   Genes: sodC [b1646] Closed in the default model.

24. hydrogen peroxide reductase (thioredoxin), EC 1.11.1.15, 1.11.1.16
   Hydrogen peroxide + Reduced thioredoxin => 2 H2O + Oxidized thioredoxin  (cytosol)
   Genes: (trxC [b2582]) and (bcp [b2480]) or (trxA [b3781]) and (bcp [b2480])
   Note: NCD
made irreversible - AMF

25. uricase, EC 1.7.3.3
   2 H2O + O2 + Urate => Allantoin + CO2 + Hydrogen peroxide  (cytosol)
   Evidence: PMID 10986234
   Note: A copper protein. The initial products decompose to form allantoin. The intermediate products unknown. 
Exact stoichiometry unclear.

Genes: tam, lpp, lnt, betB, katE, katG, ybcF, yqeA, yahI, glpE, dsbA, dsbB, dsbC, trxA, dsbD, trxC, dsbG, fpr, fldA, fldB, grxB, grxC, grxA, grxD, can, cynT, phoA, selD, sodA, sodB, sodC, bcp

Subsystem: Unassigned